# Cardiolipin Biosynthesis CL(i-15:0/i-19:0/i-19:0/i-19:0) (PW554468)

Organism: Mus musculus
Category: Metabolic
Propagated by homology from PW496298

## Description
Cardiolipin (CL) is an important component of the inner mitochondrial membrane where it constitutes about 20% of the total lipid composition. It is essential for the optimal function of numerous enzymes that are involved in mitochondrial energy metabolism (Wikipedia). Cardiolipin biosynthesis occurs mainly in the mitochondria, but there also exists an alternative synthesis route for CDP-diacylglycerol that takes place in the endoplasmic reticulum. This second route may supplement this pathway. All membrane-localized enzymes are coloured dark green in the image. First, dihydroxyacetone phosphate (or glycerone phosphate) from glycolysis is used by the cytosolic enzyme glycerol-3-phosphate dehydrogenase [NAD(+)] to synthesize sn-glycerol 3-phosphate. Second, the mitochondrial outer membrane enzyme glycerol-3-phosphate acyltransferase esterifies an acyl-group to the sn-1 position of sn-glycerol 3-phosphate to form 1-acyl-sn-glycerol 3-phosphate (lysophosphatidic acid or LPA). Third, the enzyme 1-acyl-sn-glycerol-3-phosphate acyltransferase converts LPA into phosphatidic acid (PA or 1,2-diacyl-sn-glycerol 3-phosphate) by esterifying an acyl-group to the sn-2 position of the glycerol backbone. PA is then transferred to the inner mitochondrial membrane to continue cardiolipin synthesis. Fourth, magnesium-dependent phosphatidate cytidylyltransferase catalyzes the conversion of PA into CDP-diacylglycerol. Fifth, CDP-diacylglycerol--glycerol-3-phosphate 3-phosphatidyltransferase synthesizes phosphatidylglycerophosphate (PGP). Sixth, phosphatidylglycerophosphatase and protein-tyrosine phosphatase dephosphorylates PGP to form phosphatidylglycerol (PG). Last, cardiolipin synthase catalyzes the synthesis of cardiolipin by transferring a phosphatidyl group from a second CDP-diacylglycerol to PG. It requires a divalent metal cation cofactor.

## Reactions among these elements
1. Dihydroxyacetone phosphate + NADH => Glycerol 3-phosphate + NAD; catalysed by Glycerol-3-phosphate dehydrogenase [NAD(+)], cytoplasmic (Gpd1)
2. Isopentadecanoyl-CoA + Glycerol 3-phosphate => Coenzyme A + LysoPA(i-15:0/0:0); catalysed by Glycerol-3-phosphate acyltransferase

## Proteins
Glycerol-3-phosphate dehydrogenase [NAD(+)], cytoplasmic (Gpd1, P13707); Glycerol-3-phosphate dehydrogenase [NAD(+)], cytoplasmic (Gpd1, Q5DTS5); 1-Acyl-sn-glycerol-3-phosphate acyltransferase epsilon (Agpat5, Q9D1E8); 1-acyl-sn-glycerol-3-phosphate acyltransferase epsilon (Agpat5, Q8CGN6); Phosphatidate cytidylyltransferase 2 (Cds2, Q99L43); Phosphatidate cytidylyltransferase 2 (Cds2, Q6NSU1); CDP-diacylglycerol--glycerol-3-phosphate 3-phosphatidyltransferase, mitochondrial (Pgs1, Q8BHF7); CDP-diacylglycerol--glycerol-3-phosphate 3-phosphatidyltransferase, mitochondrial (Pgs1, Q8R4R7); Phosphatidylglycerophosphatase and protein-tyrosine phosphatase 1 (Ptpmt1, Q66GT5); Phosphatidylglycerophosphatase and protein-tyrosine phosphatase 1 (Ptpmt1, Q9D622); Glycerol-3-phosphate acyltransferase; Cardiolipin synthase

## Genes in the diagram
Gpam, Crls1

## Metabolites
CDP-DG(i-15:0/i-19:0); CDP-DG(i-19:0/i-19:0); Coenzyme A; Cytidine monophosphate; Cytidine triphosphate; Dihydroxyacetone phosphate; Glycerol 3-phosphate; Hydrogen Ion; Isononadecanoyl-CoA; Isopentadecanoyl-CoA; LysoPA(i-15:0/0:0); NAD; NADH; PG(16:0/16:0); Phosphate; Pyrophosphate; Water